1122984.13 (emmamglass/PATHGENN), a genome-scale metabolic model of Prevotella intermedia ATCC 25611 = DSM 20706: subsystems with one or two reactions
The model file names no subsystems; reactions are grouped by the subsystem or pathway that their identifiers have in BiGG, VMH, KEGG or MetaCyc, so a group may be only a fragment of its pathway.
Gene identifiers with a prefix, such as pit:PIN17_A0931, appear to be sequence matches in KEGG and can belong to other species.

- CMP-KDO + kdo2-lipid iva ⇌ Kdo3-lipid IVA + CMP + H+ in the cytosol. Cmp-3-Deoxy-D-Manno-Oct-2-Ulosonate:(Kdo)2-Lipid Iva 3-Deoxy-D-Manno-Oct-2-Ulosonate Transferase [(2->8) Glycosidic Bond-Forming] (EC 2.4.99.14), encoded by pit:PIN17_A0931.
Subsystem: Kdo transfer to lipid IVA III (Chlamydia)

- Ethyne + H2O + ATP + H+ + Reducedferredoxin ⇌ Ethylene + ADP + Phosphate + Oxidizedferredoxin in the cytosol. Reduced Ferredoxin:Acetylene Oxidoreductase (Atp-Hydrolysing) (EC 1.18.6.1), encoded by cki:Calkr_1798 or taci:TDSAC_1033.
Subsystem: Chloroalkane and chloroalkene degradation

- Apoprotein + Octanoyl-ACP ⇌ Protein N6-(octanoyl)lysine + H+ + ACP in the cytosol. octanoyl-[acp]:protein N6-octanoyltransferase (EC 2.3.1.181), encoded by pcre:NCTC12858_00622.
Subsystem: Lipoic acid metabolism

- NAD + CoA + Pyruvate ⇌ NADH + CO2 + Acetyl-CoA in the cytosol. Pyruvate Dehydrogenase (EC 1.2.1.-, 1.2.1.M10, 1.2.4.1), encoded by pit:PIN17_A1430.
Subsystem: pyruvate fermentation to acetate and lactate I

- NAD + CoA + 2-Oxoglutarate ⇌ NADH + CO2 + Succinyl-CoA in the cytosol. 2-Oxoglutarate dehydrogenase complex (EC 1.2.1.M9, 1.2.4.2, 1.8.1.4), encoded by pit:PIN17_A1430.
Subsystem: superpathway of cytosolic glycolysis (plants), pyruvate dehydrogenase and TCA cycle

- ribose-5-phosphate + Aminofructose 6-phosphate ⇌ Iminoerythrose 4-phosphate + Sedoheptulose7-phosphate in the cytosol. 1-deoxy-1-imino-D-erythrose 4-phosphate synthase (EC 2.2.1.1), encoded by pit:PIN17_A1360.
Subsystem: Biosynthesis of ansamycins

- D-fructose-6-phosphate + Glyceraldehyde3-phosphate ⇌ D-Erythrose4-phosphate + D-Xylulose5-phosphate in the cytosol. Transketolase, Putative (EC 2.2.1.1), encoded by pit:PIN17_A1360.
- Glycerone-phosphate + D-Erythrose4-phosphate ⇌ Sedoheptulose 1,7-bisphosphate in the cytosol. Sedoheptulose 1,7-Bisphosphate D-Glyceraldehyde-3-Phosphate-Lyase (EC 4.1.2.-, 4.1.2.13), encoded by pit:PIN17_A1057.
Subsystem: Carbon fixation in photosynthetic organisms

- Clavulanate-9-aldehyde + NADPH + H+ ⇌ Clavulanate + NADP in the cytosol. clavulanate:NADP+ oxidoreductase, encoded by sclf:BB341_07840.
Subsystem: Clavulanic acid biosynthesis

- N-(6-Aminohexanoyl)-6-aminohexanoate + H2O ⇌ 2 Epsilcapramine in the cytosol. N-(6-Aminohexanoyl)-6-aminohexanoate amidohydrolase (EC 3.5.1.46), encoded by arr:ARUE_c40930.
Subsystem: nylon-6 oligomer degradation

- Acrylamide + H2O → Acrylate + NH3 in the cytosol. Acrylamidase (EC 3.5.1.4), encoded by lagg:B0E33_10030.
Subsystem: Styrene degradation

- Benzamide + H2O → Benzoate + NH3 in the cytosol. Acylamide aminohydrolase (EC 3.5.1.4), encoded by lagg:B0E33_10030.
Subsystem: Aminobenzoate degradation

- Perillyl alcohol + NAD ⇌ Perillaldehyde + NADH + H+ in the cytosol. Perillyl-alcohol:NAD+ oxidoreductase (EC 1.1.1.144), encoded by ag:AAC25032.
- (4S,7R)-4-Isopropenyl-7-methyl-2-oxo-oxepanone + H2O → (3S)-6-Hydroxy-3-isopropenyl-heptanoate + H+ in the cytosol. 4-isopropenyl-7-methyloxepan-2-one lactonohydrolase (EC 3.1.1.83), encoded by lmoi:VV02_08280.
Subsystem: Limonene and pinene degradation

- dTDP-3-amino-3,6-dideoxy-alpha-D-galactopyranose + 2-Oxoglutarate ⇌ TDP-3-keto-6-deoxy--alphaD-galactose + L-Glutamate in the cytosol. Dtdp-3-Amino-3,6-Dideoxy-Alpha-D-Galactopyranose:2-Oxoglutarate Aminotransferase (EC 2.6.1.90), encoded by ag:AAS55722.
- dTDP-4-oxo-6-deoxy-D-glucose ⇌ TDP-3-keto-6-deoxy--alphaD-galactose in the cytosol. Dtdp-4-Dehydro-6-Deoxy-Alpha-D-Glucopyranose:Dtdp-3-Dehydro-6-Deoxy-Alpha-D-Galactopyranose Isomerase (EC 5.3.2.3), encoded by ag:AAS55720.
Subsystem: dTDP-3-acetamido-alpha-D-fucose biosynthesis

- Undecaprenylphosphate + UDP-N-acetylglucosamine ⇌ Undecaprenyl diphospho N-acetyl-glucosamine + UMP in the cytosol. Udp-N-Acetyl-D-Glucosamine:Undecaprenyl-Phosphate N-Acetyl-D-Glucosamine Phosphotransferase (EC 2.7.8.33), encoded by ffa:FFWV33_16615 or pit:PIN17_A1788 or gur:Gura_3046.
Subsystem: enterobacterial common antigen biosynthesis

- 15(S)-HPETE + 2 GSH → Oxidized glutathione + 15(S)-HETE + H2O in the cytosol. Glutathione: 15-HPETE oxidoreductase (EC 1.11.1.9), encoded by pit:PIN17_A0601 or pit:PIN17_A1406.
- 5(S)-HPETE + 2 GSH → 5-HETE + H2O + Oxidized glutathione in the cytosol. Glutathione: 5-HPETE oxidoreductase (EC 1.11.1.9), encoded by pit:PIN17_A0601 or pit:PIN17_A1406.
Subsystem: Arachidonic acid metabolism

- L-Gulonolactone + H2O ⇌ Gulonate + H+ in the cytosol. L-Gulono-1,4-lactone lactonohydrolase (EC 3.1.1.17, 3.1.1.25), encoded by add:HUW48_06260.
Subsystem: Ascorbate and aldarate metabolism

- 2-Oxepanone + H2O → 6-Hydroxyhexanoate + H+ in the cytosol. epsilon-Caprolactone lactonohydrolase (EC 3.1.1.-, 3.1.1.17), encoded by add:HUW48_06260 or lmoi:VV02_08280.
Subsystem: Caprolactam degradation

- 5-Fluoromuconolactone + H2O ⇌ F- + 2 H+ + Maleylacetate in the cytosol. 5-fluoromuconolactone lactonohydrolase (EC 3.1.1.45), encoded by thc:TCCBUS3UF1_17280.
- 4-Fluoromuconolactone + H2O ⇌ 2 H+ + F- + Maleylacetate in the cytosol. 4-fluoromuconolactone lactonohydrolase (EC 3.1.1.45), encoded by thc:TCCBUS3UF1_17280.
Subsystem: Fluorobenzoate degradation

- Phosphate + Acetyl-CoA ⇌ Acetylphosphate + CoA in the cytosol. Acetyl-Coa:Phosphate Acetyltransferase (EC 2.3.1.8), encoded by pit:PIN17_A0746.
- ATP + Acetate ⇌ ADP + Acetylphosphate in the cytosol. Acetate Kinase (Ec:2.7.2.1) (EC 2.7.2.15), encoded by pit:PIN17_A0745.
Subsystem: Taurine and hypotaurine metabolism

- D-Ribulose5-phosphate ⇌ D-Arabinose5-phosphate in the cytosol. D-Arabinose-5-Phosphate Aldose-Ketose-Isomerase (EC 5.3.1.13), encoded by pit:PIN17_A1816.
Subsystem: superpathway of (Kdo)2-lipid A biosynthesis

- 3-Fumarylpyruvate + H2O → Pyruvate + H+ + Fumarate in the cytosol. 3-Fumarylpyruvate Fumarylhydrolase (EC 3.7.1.-, 3.7.1.20, 3.7.1.5), encoded by bfb:VU15_18020.
Subsystem: Tyrosine metabolism

- Phosphate + Butyryl-CoA ⇌ Butanoylphosphate + CoA in the cytosol. Butanoyl-Coa:Phosphate Butanoyltransferase (EC 2.3.1.19), encoded by pmz:HMPREF0659_A5763.
- Butyrate + ATP ⇌ ADP + Butanoylphosphate in the cytosol. Atp:Butanoate 1-Phosphotransferase (EC 2.7.2.7), encoded by pit:PIN17_0107.
Subsystem: Butanoate metabolism

- 4-Carboxymuconolactone + H+ → 3-oxoadipate-enol-lactone + CO2 in the cytosol. 4-Carboxymuconolactone carboxy-lyase (EC 4.1.1.44), encoded by afs:AFR_14515.
Subsystem: Benzoate degradation

- 3-Oxostearoyl-CoA + NADPH + H+ ⇌ 3-Hydroxystearoyl-CoA + NADP in the cytosol. rxn07573 (EC 1.1.1.-), encoded by pit:PIN17_0326 or mey:TM49_21940.
Subsystem: Biosynthesis of unsaturated fatty acids

- Estrone 3-sulfate + H2O → Estrone + Sulfate + H+ in the cytosol. Estrone 3-sulfate sulfohydrolase (EC 3.1.6.1, 3.1.6.2), encoded by meku:HUW50_24125.
Subsystem: Steroid hormone biosynthesis

- Ribitol 5-phosphate + CTP ⇌ CDP-ribitol + PPi in the cytosol. CTP:D-ribitol-5-phosphate cytidylyltransferase (EC 2.7.7.40), encoded by pit:PIN17_A0151.
- UTP + Glucose-1-phosphate ⇌ PPi + UDP-glucose in the cytosol. UTP:alpha-D-glucose-1-phosphate uridylyltransferase (EC 2.7.7.9), no gene assigned.
Subsystem: Pentose and glucuronate interconversions

- 5-Hydroxyferuloyl-CoA + S-Adenosyl-L-methionine ⇌ Sinapoyl-CoA + S-Adenosyl-homocysteine + H+ in the cytosol. S-Adenosyl-L-Methionine:Caffeoyl-Coa 3-O-Methyltransferase (EC 2.1.1.104), encoded by pit:PIN17_A0739.
Subsystem: Phenylpropanoid biosynthesis

- Molybdate + 5'-O-{[({[(5aR,8R,9aR)-2-amino-4-oxo-6-sulfanyl-7-sulfido-3,5,5a,8,9a,10-hexahydro-4H-pyrano[3,2-g]pteridin-8-yl]methoxy}phosphinato)oxy]phosphinato}adenosine + H+ ⇌ Mo-molybdopterin + H2O + AMP in the cytosol. Adenylyl-Molybdopterin:Molybdate Molybdate Transferase (Amp-Forming) (EC 2.10.1.1), encoded by aai:AARI_04680 or iva:Isova_2221.
Subsystem: molybdenum cofactor biosynthesis

- 3-Ketolactose + H2O ⇌ 3-Keto-beta-D-galactose + beta-D-Glucose in the cytosol. 3-Ketolactose Hydrolase (EC 3.2.1.23), encoded by alus:STSP2_02529 or lrs:PX52LOC_03356 or wfu:AXE80_07980.
Subsystem: lactose degradation II

- O-Acetyl-L-serine + Selenide ⇌ Selenocysteine + Acetate in the cytosol. O3-Acetyl-L-serine acetate-lyase (adding hydrogen sulfide) (EC 2.5.1.47), encoded by pfla:Pflav_073950.
Subsystem: superpathway of seleno-compound metabolism

- Dolichyl phosphate + H+ + GDP-mannose ⇌ Dolichyl phosphate D-mannose + GDP in the cytosol. GDPmannose:dolichyl-phosphate O-beta-D-mannosyltransferase (EC 2.4.1.83), encoded by pit:PIN17_A1170.
Subsystem: N-Glycan biosynthesis

- FMNH2 + NAD ⇌ NADH + FMN + H+ in the cytosol. FMNH2:NAD+ oxidoreductase (EC 1.5.1.-, 1.5.1.29, 1.5.1.39), encoded by pdn:HMPREF9137_2494.
- NADPH + FMN + H+ ⇌ NADP + FMNH2 in the cytosol. FMN reductase (EC 1.5.1.-, 1.5.1.29, 1.5.1.38), encoded by pdn:HMPREF9137_2494.
Subsystem: Butirosin and neomycin biosynthesis

- H+ + H2CO3 ⇌ H2O + CO2 in the cytosol. Carbonic acid hydro-lyase (EC 4.2.1.1), encoded by alg:AQULUS_11450.
Subsystem: cyanate degradation

- Isobutyryl-CoA + 3 H2O + H+ + 2 Malonyl-acyl-carrierprotein- ⇌ (E)-8-methyl-6-nonenoate + 4 O2 + CoA + 2 ACP in the cytosol. RXN-8926, no gene assigned.
- 9 NADPH + 8 H+ + Isobutyryl-CoA + 2 Malonyl-acyl-carrierprotein- ⇌ 5 H2O + 9 NADP + CoA + 2 ACP + (E)-8-methyl-6-nonenoate in the cytosol. rxn41088_c, no gene assigned.
Subsystem: capsaicin biosynthesis

- 2 NO ⇌ O2 + N2 in the cytosol. R09996, no gene assigned.
Subsystem: nitrite-dependent anaerobic methane oxidation

- 2 Fe2+ [extracellular] ⇌ 2 Fe2+ [cytosol]. RXN-9458.ce, no gene assigned.
Subsystem: iron reduction and absorption

- Pyruvate + H+ + 2-Oxobutyrate ⇌ 2-Aceto-2-hydroxybutanoate + CO2 in the cytosol. Pyruvate:2-Oxobutanoate Acetaldehydetransferase (Decarboxylating) (EC 2.2.1.6), no gene assigned.
Subsystem: Valine, leucine and isoleucine biosynthesis

- H+ + 3-Methyl-2-oxobutanoate → 2-methylpropionaldehyde + CO2 in the cytosol. RXN-7643 (EC 4.1.1.1, 4.1.1.72), no gene assigned.
Subsystem: L-valine degradation II

- 2-Aminoadipate 6-semialdehyde + H2O + NADP ⇌ NADPH + 2 H+ + L-2-Aminoadipate in the cytosol. L-2-Aminoadipate-6-semialdehyde:NADP+ 6-oxidoreductase (EC 1.2.1.31), no gene assigned.
Subsystem: Lysine degradation

- H2O + ATP + 7 H+ + N2 + 6 Reduced-flavodoxins ⇌ ADP + Phosphate + 2 NH3 + 6 Oxidized-flavodoxins in the cytosol. Reduced Flavodoxin:Dinitrogen Oxidoreductase (Atp-Hydrolysing) (EC 1.19.6.1), no gene assigned.
Subsystem: nitrogen fixation II (flavodoxin)

- 8 NAD(P)+ + (2S)-2,3-bis{[(3R,7R,11R)-3,7,11,15-tetramethylhexadecyl]oxy}propyl phosphate ⇌ 2,3-Bis-O-(geranylgeranyl)glycerol 1-phosphate + 8 NADH-P-OR-NOP + 8 H+ in the cytosol. rxn46348_c (EC 1.3.1.101), no gene assigned.
- 16 Oxidized-ferredoxins + (2S)-2,3-bis{[(3R,7R,11R)-3,7,11,15-tetramethylhexadecyl]oxy}propyl phosphate ⇌ 16 H+ + 2,3-Bis-O-(geranylgeranyl)glycerol 1-phosphate + 16 Reduced-ferredoxins in the cytosol. rxn45744_c, no gene assigned.
Subsystem: archaetidylserine and archaetidylethanolamine biosynthesis

- 6 Oxidized-ferredoxins + 3 H2O + H2S ⇌ 6 Reduced-ferredoxins + 6 H+ + Sulfite in the cytosol. SULFITE-REDUCTASE-FERREDOXIN-RXN (EC 1.8.7.1), no gene assigned.
Subsystem: assimilatory sulfate reduction II